KBase model GCF_000967915.1: Alanine, aspartate and glutamate metabolism
Organism: Acholeplasma brassicae
10 reactions and 8 genes.
The model file names no subsystems; reactions are grouped by the subsystem or pathway that their identifiers have in BiGG, VMH, KEGG or MetaCyc, so a group may be only a fragment of its pathway.

1. L-Alanine:NAD+ oxidoreductase (deaminating), EC 1.4.1.1
   H2O + NAD + L-Alanine <-> NADH + NH3 + Pyruvate + H+  (cytosol)
   Genes: BN853_RS06390

2. L-Aspartate:ammonia ligase (AMP-forming), EC 6.3.1.1, 6.3.5.4
   ATP + NH3 + L-Aspartate -> PPi + AMP + 2 H+ + L-Asparagine  (cytosol)
   Genes: BN853_RS08115

3. L-Asparagine amidohydrolase, EC 3.5.1.1, 3.5.1.38
   H2O + L-Asparagine -> NH3 + L-Aspartate  (cytosol)
   Genes: BN853_RS04505

4. L-Aspartate:2-oxoglutarate aminotransferase, EC 2.6.1.1
   2-Oxoglutarate + L-Aspartate <-> L-Glutamate + Oxaloacetate  (cytosol)
   Genes: BN853_RS06410

5. L-glutamine:D-fructose-6-phosphate isomerase (deaminating), EC 2.6.1.16
   L-Glutamine + D-fructose-6-phosphate <-> L-Glutamate + D-Glucosamine phosphate  (cytosol)
   Genes: BN853_RS00150

6. L-Glutamate:ammonia ligase (ADP-forming), EC 6.3.1.2
   ATP + NH3 + L-Glutamate -> ADP + Phosphate + L-Glutamine + H+  (cytosol)
   Genes: BN853_RS00795

7. L-Glutamine amidohydrolase, EC 3.5.1.2, 3.5.1.38, 6.3.5.4
   H2O + L-Glutamine -> NH3 + L-Glutamate  (cytosol)
   Genes: BN853_RS06200

8. L-Glutamate:NADP+ oxidoreductase (deaminating), EC 1.4.1.3, 1.4.1.4
   H2O + NADP + L-Glutamate <-> NADPH + NH3 + 2-Oxoglutarate + H+  (cytosol)
   Genes: BN853_RS00745

9. L-glutamate 1-carboxy-lyase (4-aminobutanoate-forming), EC 4.1.1.15
   L-Glutamate + H+ -> CO2 + GABA  (cytosol)

10. N-Carbamoyl-L-aspartate amidohydrolase, EC 3.5.1.7
   CO2 + NH3 + L-Aspartate -> H2O + 2 H+ + N-Carbamoyl-L-aspartate  (cytosol)

Genes: BN853_RS08115, BN853_RS00150, BN853_RS00795, BN853_RS06200, BN853_RS00745, BN853_RS06390, BN853_RS06410, BN853_RS04505